E. coli iJR904 (bioasp/meneco-pp): Cysteine Metabolism
Organism: an organism or community that the file does not name
10 reactions.
The model file names no subsystems; reactions are grouped by the subsystem or pathway that their identifiers have in BiGG, VMH, KEGG or MetaCyc, so a group may be only a fragment of its pathway.

- Adenosine 5'-phosphosulfate + ATP C10H12N5O13P3 => ADP C10H12N5O10P2 + H+ + 3'-Phosphoadenylyl sulfate in the cytosol. Adenylyl-sulfate kinase (EC 2.7.1.25), no gene assigned.
- 3'-Phosphoadenylyl sulfate + Reduced thioredoxin => Sulfite + 2 H+ + Oxidized thioredoxin + Adenosine 3',5'-bisphosphate in the cytosol. Phosphoadenylyl-sulfate reductase (thioredoxin) (EC 1.8.4.8), no gene assigned.
- H2O + Adenosine 3',5'-bisphosphate => Phosphate + AMP C10H12N5O7P in the cytosol. 3',5'-bisphosphate nucleotidase (EC 3.1.3.7, 3.1.3.97), no gene assigned.
- Cys Gly C5H10N2O3S + H2O => cys-L + Glycine in the cytosol. Alanyl aminopeptidase (cys-gly) (EC 3.4.11.1, 3.4.11.2, 3.4.11.23), no gene assigned.
- cys-L + H2O => Pyruvate + Hydrogen sulfide + Ammonium in the cytosol. Cysteine Desulfhydrase (EC 4.4.1.1, 4.4.1.28, 4.4.1.8), no gene assigned.
- O-Acetyl-L-serine + Hydrogen sulfide => Acetate + H+ + cys-L in the cytosol. Cysteine synthase (EC 2.5.1.47, 2.5.1.65), no gene assigned.
- cys-D + H2O => Pyruvate + Hydrogen sulfide + Ammonium in the cytosol. D-cysteine desulfhydrase (EC 4.4.1.15), no gene assigned.
- 3-Sulfino-L-alanine + 2 H+ => ala-L + Sulfur dioxide in the cytosol. L-cysteine sulfinic acid desulfurase (EC 4.1.1.12, 4.4.1.1), no gene assigned.
- Hydrogen cyanide + Mercaptopyruvate => Pyruvate + Thiocyanate + H+ in the cytosol. 3-mercaptopyruvate sulfurtransferase (EC 2.8.1.2), no gene assigned.
- Acetyl-CoA + ser-L <=> O-Acetyl-L-serine + CoA in the cytosol. Serine O-acetyltransferase (EC 2.3.1.30), no gene assigned.